A KEGG organism pathway
Organism: Streptococcus zhangguiae (Prokaryotes > Bacteria > Bacilli > Streptococcus)
Derived from the reference map by orthology, which does not show that the pathway is active here.
Only part of this genome's gene assignments is listed here. (part 2 of 3)

## Reaction sequence 15 (genes listed for only part of it)
Step 6: D-Ribose 5-phosphate + D-Xylulose 5-phosphate <=> Sedoheptulose 7-phosphate + D-Glyceraldehyde 3-phosphate. Sedoheptulose 7-phosphate + D-Glyceraldehyde 3-phosphate <=> D-Ribose 5-phosphate + D-Xylulose 5-phosphate (R01641, EC 2.2.1.1). Catalysed by transketolase: tkt (J5M87_09210).
Step 7: Sedoheptulose 7-phosphate + D-Glyceraldehyde 3-phosphate <=> D-Erythrose 4-phosphate + D-Fructose 6-phosphate. Reaction R08575.
Step 8: D-Erythrose 4-phosphate + D-Xylulose 5-phosphate <=> D-Fructose 6-phosphate + D-Glyceraldehyde 3-phosphate. D-Fructose 6-phosphate + D-Glyceraldehyde 3-phosphate <=> D-Erythrose 4-phosphate + D-Xylulose 5-phosphate (R01067, EC 2.2.1.1). Catalysed by transketolase: tkt.
Step 9: D-Fructose 6-phosphate <=> alpha-D-Glucose 6-phosphate. Reaction R13199.
Step 10: alpha-D-Glucose 6-phosphate <=> beta-D-Glucose 6-phosphate. Reaction R02739.

## Reaction sequence 16 (genes listed for only part of it)
Step 1: Acetyl-CoA <=> Acetoacetyl-CoA. 2 Acetyl-CoA <=> CoA + Acetoacetyl-CoA (R00238, EC 2.3.1.9). Catalysed by acetyl-CoA C-acetyltransferase: J5M87_02375.
Step 2: Acetoacetyl-CoA + Acetyl-CoA <=> (S)-3-Hydroxy-3-methylglutaryl-CoA. Reaction R01978.
Step 3: (S)-3-Hydroxy-3-methylglutaryl-CoA <=> (R)-Mevalonate. Reaction R02082.
Step 4: (R)-Mevalonate <=> (R)-5-Phosphomevalonate. ATP + (R)-Mevalonate <=> ADP + (R)-5-Phosphomevalonate (R02245, EC 2.7.1.36). Catalysed by mevalonate kinase: mvk (J5M87_08720).
Step 5: (R)-5-Phosphomevalonate <=> (R)-5-Diphosphomevalonate. ATP + (R)-5-Phosphomevalonate <=> ADP + (R)-5-Diphosphomevalonate (R03245, EC 2.7.4.2). Catalysed by phosphomevalonate kinase: J5M87_08710.
Step 6: (R)-5-Diphosphomevalonate <=> Isopentenyl diphosphate. ATP + (R)-5-Diphosphomevalonate <=> ADP + Orthophosphate + Isopentenyl diphosphate + CO2 (R01121, EC 4.1.1.33). Catalysed by diphosphomevalonate decarboxylase: mvaD (J5M87_08715).
Step 7: Isopentenyl diphosphate <=> Dimethylallyl diphosphate (R01123, EC 5.3.3.2). Catalysed by isopentenyl-diphosphate Delta-isomerase: J5M87_08705.

## Reaction sequence 17 (genes listed for only part of it)
Step 1: IMP <=> Xanthosine 5'-phosphate. IMP + NAD+ + H2O <=> Xanthosine 5'-phosphate + NADH + H+ (R01130, EC 1.1.1.205). Catalysed by IMP dehydrogenase: guaB (J5M87_09710).
Step 2: Xanthosine 5'-phosphate <=> GMP. ATP + Xanthosine 5'-phosphate + Ammonia <=> AMP + Diphosphate + GMP (R01230, EC 6.3.5.2). Catalysed by GMP synthase (glutamine-hydrolysing): guaA (J5M87_04895). Alternatively: ATP + Xanthosine 5'-phosphate + L-Glutamine + H2O <=> AMP + Diphosphate + GMP + L-Glutamate (R01231, EC 6.3.5.2). Catalysed by GMP synthase (glutamine-hydrolysing): guaA.
Step 3: GMP <=> GDP. ATP + GMP <=> ADP + GDP (R00332, EC 2.7.4.8). Catalysed by guanylate kinase: gmk (J5M87_08265).
Step 4: GDP <=> GTP. Reaction R00330.

## Reaction sequence 18 (genes listed for only part of it)
Step 1: ADP <=> dADP. dADP + Thioredoxin disulfide + H2O <=> Thioredoxin + ADP (R02017, EC 1.17.4.1). Catalysed by ribonucleoside-diphosphate reductase alpha chain: nrdE (J5M87_07440); ribonucleoside-diphosphate reductase beta chain: nrdF (J5M87_07445).
Step 2: dADP <=> dATP. Reaction R01137.
Step 3: New starting compound: GDP <=> dGDP. dGDP + Thioredoxin disulfide + H2O <=> GDP + Thioredoxin (R02019, EC 1.17.4.1). Catalysed by ribonucleoside-diphosphate reductase alpha chain: nrdE; ribonucleoside-diphosphate reductase beta chain: nrdF.
Step 4: dGDP <=> dGTP. Reaction R01857.
Step 5: New starting compound: CDP <=> dCDP. dCDP + Thioredoxin disulfide + H2O <=> Thioredoxin + CDP (R02024, EC 1.17.4.1). Catalysed by ribonucleoside-diphosphate reductase alpha chain: nrdE; ribonucleoside-diphosphate reductase beta chain: nrdF.
Step 6: dCDP <=> dCTP. Reaction R02326.
Step 7: New starting compound: UDP <=> dUDP. dUDP + Thioredoxin disulfide + H2O <=> Thioredoxin + UDP (R02018, EC 1.17.4.1). Catalysed by ribonucleoside-diphosphate reductase alpha chain: nrdE; ribonucleoside-diphosphate reductase beta chain: nrdF.
Step 8: dUDP <=> dUTP. Reaction R02331.

## Reaction sequence 19 (genes listed for only part of it)
Step 1: Pyruvate <=> (R)-2-Methylmalate. Reaction R07399.
Step 2: (R)-2-Methylmalate <=> 2-Methylmaleate. (R)-2-Methylmalate <=> 2-Methylmaleate + H2O (R03896, EC 4.2.1.35). Catalysed by 3-isopropylmalate/(R)-2-methylmalate dehydratase large subunit: leuC; 3-isopropylmalate/(R)-2-methylmalate dehydratase small subunit: leuD.
Step 3: 2-Methylmaleate <=> D-erythro-3-Methylmalate. 2-Methylmaleate + H2O <=> D-erythro-3-Methylmalate (R03898, EC 4.2.1.35). Catalysed by 3-isopropylmalate/(R)-2-methylmalate dehydratase large subunit: leuC; 3-isopropylmalate/(R)-2-methylmalate dehydratase small subunit: leuD.
Step 4: D-erythro-3-Methylmalate <=> 2-Oxobutanoate. 2-Oxobutanoate + CO2 + NADH + H+ <=> D-erythro-3-Methylmalate + NAD+ (R00994, EC 1.1.1.85). Catalysed by 3-isopropylmalate dehydrogenase: leuB.

## Further reactions
- 3-Oxohexanoyl-CoA <=> Butanoyl-CoA + Acetyl-CoA. Acetyl-CoA + Butanoyl-CoA <=> CoA + 3-Oxohexanoyl-CoA (R01177, EC 2.3.1.9). Catalysed by acetyl-CoA C-acetyltransferase: J5M87_02375.
- Acetyl-CoA <=> Malonyl-CoA. ATP + Acetyl-CoA + HCO3- <=> ADP + Orthophosphate + Malonyl-CoA (R00742, EC 6.4.1.2). Catalysed by acetyl-CoA carboxylase, biotin carboxylase subunit: accC (J5M87_01595); acetyl-CoA carboxylase biotin carboxyl carrier protein: J5M87_01585.
- Malonyl-CoA + Acyl-carrier protein <=> Malonyl-[acyl-carrier protein]. Malonyl-CoA + Acyl-carrier protein <=> CoA + Malonyl-[acyl-carrier protein] (R01626, EC 2.3.1.39). Catalysed by [acyl-carrier-protein] S-malonyltransferase: fabD (J5M87_01570).
- Catechol <=> 2-Hydroxymuconate semialdehyde. Catechol + Oxygen <=> 2-Hydroxymuconate semialdehyde (R00816, EC 1.13.11.2). Catalysed by catechol 2,3-dioxygenase: J5M87_02505.
- Acetaldehyde <=> Acetyl-CoA. Acetaldehyde + CoA + NAD+ <=> Acetyl-CoA + NADH + H+ (R00228, EC 1.2.1.10). Catalysed by acetaldehyde dehydrogenase / alcohol dehydrogenase: adhE (J5M87_01140).
- 4-Methylcatechol <=> 2-Hydroxy-5-methyl-cis,cis-muconic semialdehyde. 4-Methylcatechol + Oxygen <=> 2-Hydroxy-5-methyl-cis,cis-muconic semialdehyde (R05295, EC 1.13.11.2). Catalysed by catechol 2,3-dioxygenase: J5M87_02505.
- Phosphoenolpyruvate <=> Oxaloacetate. Orthophosphate + Oxaloacetate <=> H2O + Phosphoenolpyruvate + CO2 (R00345, EC 4.1.1.31). Catalysed by phosphoenolpyruvate carboxylase: ppc (J5M87_06525).
- 2-Oxoglutarate <=> L-Glutamate. L-Glutamate + NADP+ + H2O <=> 2-Oxoglutarate + Ammonia + NADPH + H+ (R00248, EC 1.4.1.4). Catalysed by glutamate dehydrogenase (NADP+): gdhA (J5M87_00980).
- 3-Phospho-D-glyceroyl phosphate <=> D-Glyceraldehyde 3-phosphate. D-Glyceraldehyde 3-phosphate + Orthophosphate + NAD+ <=> 3-Phospho-D-glyceroyl phosphate + NADH + H+ (R01061, EC 1.2.1.12). Catalysed by glyceraldehyde 3-phosphate dehydrogenase (phosphorylating): gap (J5M87_00815).
- D-Fructose 6-phosphate <=> D-Fructose 1,6-bisphosphate. ATP + D-Fructose 6-phosphate <=> ADP + D-Fructose 1,6-bisphosphate (R00756, EC 2.7.1.11). Catalysed by 6-phosphofructokinase 1: pfkA (J5M87_05750).
- 2-Phospho-D-glycerate <=> Phosphoenolpyruvate. 2-Phospho-D-glycerate <=> Phosphoenolpyruvate + H2O (R00658, EC 4.2.1.11). Catalysed by enolase 1/2/3: eno (J5M87_06150).
- Phosphoenolpyruvate <=> Pyruvate. ATP + Pyruvate <=> ADP + Phosphoenolpyruvate (R00200, EC 2.7.1.40). Catalysed by pyruvate kinase: pyk (J5M87_05745).
- L-Glutamate <=> L-Glutamyl-tRNA(Glu). tRNA(Glu) + L-Glutamate + ATP <=> L-Glutamyl-tRNA(Glu) + Diphosphate + AMP (R05578, EC 6.1.1.24). Catalysed by nondiscriminating glutamyl-tRNA synthetase: J5M87_09050.
- Glycine <=> Ammonia. Glycine + Tetrahydrofolate + NAD+ <=> 5,10-Methylenetetrahydrofolate + Ammonia + CO2 + NADH + H+ (R01221, EC 1.4.1.27). Catalysed by dihydrolipoyl dehydrogenase: lpdA (J5M87_08365).
- Guanosine <=> alpha-D-Ribose 1-phosphate. Guanosine + Orthophosphate <=> Guanine + alpha-D-Ribose 1-phosphate (R02147, EC 2.4.2.1). Catalysed by purine-nucleoside phosphorylase: deoD (J5M87_05890).
- Adenylyl-[sulfur-carrier protein] <=> Thiocarboxy-[sulfur-carrier protein]. [Enzyme]-S-sulfanylcysteine + Adenylyl-[sulfur-carrier protein] + Reduced acceptor <=> AMP + Thiocarboxy-[sulfur-carrier protein] + [Enzyme]-cysteine + Acceptor (R07461, EC 2.8.1.4). Catalysed by tRNA uracil 4-sulfurtransferase: thiI (J5M87_04330).
- L-Aspartate 4-semialdehyde <=> (2S,4S)-4-Hydroxy-2,3,4,5-tetrahydrodipicolinate. L-Aspartate 4-semialdehyde + Pyruvate <=> (2S,4S)-4-Hydroxy-2,3,4,5-tetrahydrodipicolinate + H2O (R10147, EC 4.3.3.7). Catalysed by 4-hydroxy-tetrahydrodipicolinate synthase: dapA (J5M87_05095).
- beta-D-Glucuronoside <=> D-Glucuronate. H2O + beta-D-Glucuronoside <=> D-Glucuronate + Alcohol (R01478, EC 3.2.1.31). Catalysed by beta-glucuronidase: uidA (J5M87_06875).
- 2,3,4,5-Tetrahydrodipicolinate <=> N-Succinyl-2-L-amino-6-oxoheptanedioate. Succinyl-CoA + 2,3,4,5-Tetrahydrodipicolinate + H2O <=> CoA + N-Succinyl-2-L-amino-6-oxoheptanedioate (R04365, EC 2.3.1.117). Catalysed by 2,3,4,5-tetrahydropyridine-2,6-dicarboxylate N-succinyltransferase: dapD (J5M87_09195).
- O-Succinyl-L-homoserine <=> L-Cystathionine. O-Succinyl-L-homoserine + L-Cysteine <=> L-Cystathionine + Succinate (R03260, EC 2.5.1.48). Catalysed by cystathionine gamma-synthase: J5M87_07095.
- L-Cystathionine <=> L-Homocysteine. L-Cystathionine + H2O <=> L-Homocysteine + Ammonia + Pyruvate (R01286, EC 4.4.1.13). Catalysed by cysteine-S-conjugate beta-lyase: J5M87_05610, J5M87_07090.
- L-Homocysteine <=> L-Methionine. 5-Methyltetrahydropteroyltri-L-glutamate + L-Homocysteine <=> Tetrahydropteroyltri-L-glutamate + L-Methionine (R04405, EC 2.1.1.14). Catalysed by 5-methyltetrahydropteroyltriglutamate--homocysteine methyltransferase: metE (J5M87_07840).
- (GlcA)2 (GlcNAc)1 (S)1 <=> (GlcA)1 (GlcNAc)1 (S)1. G13040 + H2O <=> G09660 + D-Glucuronate (R07818, EC 3.2.1.31). Catalysed by beta-glucuronidase: uidA.
- Deamino-NAD+ <=> NAD+. ATP + Deamino-NAD+ + Ammonia <=> AMP + Diphosphate + NAD+ (R00189, EC 6.3.1.5). Catalysed by NAD+ synthase: nadE (J5M87_02975).
- (Z)-But-2-ene-1,2,3-tricarboxylate <=> (2S,3R)-3-Hydroxybutane-1,2,3-tricarboxylate. (2S,3R)-3-Hydroxybutane-1,2,3-tricarboxylate <=> (Z)-But-2-ene-1,2,3-tricarboxylate + H2O (R04425, EC 4.2.1.99). Catalysed by aconitate hydratase A / 2-methylisocitrate dehydratase: acnA.
- L-Leucine <=> 4-Methyl-2-oxopentanoate. L-Leucine + 2-Oxoglutarate <=> 4-Methyl-2-oxopentanoate + L-Glutamate (R01090, EC 2.6.1.42). Catalysed by branched-chain amino acid aminotransferase: J5M87_04290.
- Enzyme N6-(dihydrolipoyl)lysine <=> Enzyme N6-(lipoyl)lysine. Enzyme N6-(dihydrolipoyl)lysine + NAD+ <=> Enzyme N6-(lipoyl)lysine + NADH + H+ (R07618, EC 1.8.1.4). Catalysed by dihydrolipoyl dehydrogenase: lpdA.
- D-Fructose 6-phosphate <=> D-Mannose 6-phosphate. D-Mannose 6-phosphate <=> D-Fructose 6-phosphate (R00772, EC 5.3.1.8). Catalysed by mannose-6-phosphate isomerase: manA (J5M87_01505).
- Pyruvate <=> L-Alanine. L-Alanine + 2-Oxoglutarate <=> Pyruvate + L-Glutamate (R00258, EC 2.6.1.2). Catalysed by alanine-synthesizing transaminase: J5M87_08115.
- (R)-4'-Phosphopantothenoyl-L-cysteine <=> Pantetheine 4'-phosphate. (R)-4'-Phosphopantothenoyl-L-cysteine <=> Pantetheine 4'-phosphate + CO2 (R03269, EC 4.1.1.36). Catalysed by phosphopantothenoylcysteine decarboxylase: coaC (J5M87_05295).
- Pantetheine 4'-phosphate <=> Dephospho-CoA. ATP + Pantetheine 4'-phosphate <=> Diphosphate + Dephospho-CoA (R03035, EC 2.7.7.3). Catalysed by pantetheine-phosphate adenylyltransferase: coaD (J5M87_07145).
- Shikimate 3-phosphate <=> 5-O-(1-Carboxyvinyl)-3-phosphoshikimate. Phosphoenolpyruvate + Shikimate 3-phosphate <=> Orthophosphate + 5-O-(1-Carboxyvinyl)-3-phosphoshikimate (R03460, EC 2.5.1.19). Catalysed by 3-phosphoshikimate 1-carboxyvinyltransferase: aroA (J5M87_03610).
- 5-O-(1-Carboxyvinyl)-3-phosphoshikimate <=> Chorismate. 5-O-(1-Carboxyvinyl)-3-phosphoshikimate <=> Chorismate + Orthophosphate (R01714, EC 4.2.3.5). Catalysed by chorismate synthase: aroC (J5M87_03550).
- 5,10-Methylenetetrahydrofolate <=> 5-Methyltetrahydrofolate. 5-Methyltetrahydrofolate + NAD+ <=> 5,10-Methylenetetrahydrofolate + NADH + H+ (R07168, EC 1.5.1.54). Catalysed by methylenetetrahydrofolate reductase (NADH): metF (J5M87_07845).
- 2-Oxo-3-hydroxy-4-phosphobutanoate <=> O-Phospho-4-hydroxy-L-threonine. O-Phospho-4-hydroxy-L-threonine + 2-Oxoglutarate <=> 2-Oxo-3-hydroxy-4-phosphobutanoate + L-Glutamate (R05085, EC 2.6.1.52). Catalysed by phosphoserine aminotransferase: serC.
- D-Galactonate <=> 2-Dehydro-3-deoxy-D-galactonate. D-Galactonate <=> 2-Dehydro-3-deoxy-D-galactonate + H2O (R03033, EC 4.2.1.6). Catalysed by galactonate dehydratase: dgoD (J5M87_03935).
- Inosine <=> Hypoxanthine. Inosine + Orthophosphate <=> Hypoxanthine + alpha-D-Ribose 1-phosphate (R01863, EC 2.4.2.1). Catalysed by purine-nucleoside phosphorylase: deoD.
- Thiamin monophosphate <=> Thiamine. Thiamin monophosphate + H2O <=> Thiamine + Orthophosphate (R02135, EC 3.1.3.100). Catalysed by ribosome biogenesis GTPase / thiamine phosphate phosphatase: rsgA (J5M87_07380), rsgA (J5M87_08980).
- Thiamine <=> Thiamin diphosphate. ATP + Thiamine <=> AMP + Thiamin diphosphate (R00619, EC 2.7.6.2). Catalysed by thiamine pyrophosphokinase: J5M87_08970.
- L-Glutamine <=> Carbamoyl phosphate. 2 ATP + L-Glutamine + HCO3- + H2O <=> 2 ADP + Orthophosphate + L-Glutamate + Carbamoyl phosphate (R00575, EC 6.3.5.5). Catalysed by carbamoyl-phosphate synthase large subunit: carB (J5M87_04435); carbamoyl-phosphate synthase small subunit: carA (J5M87_04430).
- (S)-Dihydroorotate <=> Orotate. (S)-Dihydroorotate + Fumarate <=> Orotate + Succinate (R01867, EC 1.3.98.1). Catalysed by dihydroorotate dehydrogenase (fumarate): J5M87_01005.
- Orotidine 5'-phosphate <=> UMP. Orotidine 5'-phosphate <=> UMP + CO2 (R00965, EC 4.1.1.23). Catalysed by orotidine-5'-phosphate decarboxylase: pyrF (J5M87_04235).
- L-Histidine <=> Urocanate. L-Histidine <=> Urocanate + Ammonia (R01168, EC 4.3.1.3). Catalysed by histidine ammonia-lyase: hutH (J5M87_06460).
- N-Formimino-L-glutamate <=> L-Glutamate. 5-Formiminotetrahydrofolate + L-Glutamate <=> Tetrahydrofolate + N-Formimino-L-glutamate (R02287, EC 2.1.2.5). Catalysed by glutamate formiminotransferase / 5-formyltetrahydrofolate cyclo-ligase: ftcD (J5M87_06485).
- L-Threonine <=> 2-Oxobutanoate. L-Threonine <=> 2-Oxobutanoate + Ammonia (R00996, EC 4.3.1.19). Catalysed by threonine dehydratase: ilvA (J5M87_01770).
- dTMP <=> dTDP. ATP + dTMP <=> ADP + dTDP (R02094, EC 2.7.4.9). Catalysed by dTMP kinase: J5M87_07570.
- Ammonia <=> L-Glutamine. ATP + L-Glutamate + Ammonia <=> ADP + Orthophosphate + L-Glutamine (R00253, EC 6.3.1.2). Catalysed by glutamine synthetase: glnA (J5M87_00840).
- D-Glucuronate <=> D-Fructuronate (R01482, EC 5.3.1.12). Catalysed by glucuronate isomerase: uxaC (J5M87_06860).
- Ascorbate <=> L-Ascorbate 6-phosphate. Protein N(pi)-phospho-L-histidine + Ascorbate <=> Protein histidine + L-Ascorbate 6-phosphate (R07671, EC 2.7.1.194). Catalysed by ascorbate PTS system EIIC component: J5M87_00925, J5M87_09250.
- L-Ascorbate 6-phosphate <=> 3-Dehydro-L-gulonate 6-phosphate. L-Ascorbate 6-phosphate + H2O <=> 3-Dehydro-L-gulonate 6-phosphate (R07677, EC 3.1.1.-). Catalysed by L-ascorbate 6-phosphate lactonase: ulaG (J5M87_09215).
- D-Galacturonate <=> D-Tagaturonate (R01983, EC 5.3.1.12). Catalysed by glucuronate isomerase: uxaC.
- L-Serine <=> Pyruvate. L-Serine <=> Pyruvate + Ammonia (R00220, EC 4.3.1.17, 4.3.1.19). Catalysed by L-serine dehydratase: sdaAB (J5M87_09645), sdaAA (J5M87_09650); threonine dehydratase: ilvA.
- L-Glutamate + L-Cysteine <=> gamma-L-Glutamyl-L-cysteine. ATP + L-Glutamate + L-Cysteine <=> ADP + Orthophosphate + gamma-L-Glutamyl-L-cysteine (R00894, EC 6.3.2.2). Catalysed by glutamate---cysteine ligase / glutathione synthase: gshAB (J5M87_08725).
- Decaprenol phosphate + UDP-N-acetyl-D-glucosamine <=> GlcNAc-pyrophosphoryldecaprenol. UDP-N-acetyl-D-glucosamine + Decaprenol phosphate <=> UMP + GlcNAc-pyrophosphoryldecaprenol (R12075, EC 2.7.8.35). Catalysed by UDP-GlcNAc:undecaprenyl-phosphate/decaprenyl-phosphate GlcNAc-1-phosphate transferase: J5M87_01805.
- N6-(1,2-Dicarboxyethyl)-AMP <=> AMP. N6-(1,2-Dicarboxyethyl)-AMP <=> Fumarate + AMP (R01083, EC 4.3.2.2). Catalysed by adenylosuccinate lyase: purB.
- UTP <=> CTP. ATP + UTP + Ammonia <=> ADP + Orthophosphate + CTP (R00571, EC 6.3.4.2). Catalysed by CTP synthase: J5M87_01360.
- UTP <=> CTP. ATP + UTP + L-Glutamine + H2O <=> ADP + Orthophosphate + CTP + L-Glutamate (R00573, EC 6.3.4.2). Catalysed by CTP synthase: J5M87_01360.
- Dihydrolipoylprotein <=> Lipoylprotein. Dihydrolipoylprotein + NAD+ <=> Lipoylprotein + NADH + H+ (R03815, EC 1.8.1.4). Catalysed by dihydrolipoyl dehydrogenase: lpdA.
- (S)-1-Pyrroline-5-carboxylate <=> L-Proline. L-Proline + NAD+ <=> (S)-1-Pyrroline-5-carboxylate + NADH + H+ (R01248, EC 1.5.1.2). Catalysed by pyrroline-5-carboxylate reductase: proC.
- Prephenate <=> Phenylpyruvate. Prephenate <=> Phenylpyruvate + H2O + CO2 (R01373, EC 4.2.1.51). Catalysed by prephenate dehydratase: pheA (J5M87_03620).
- L-Arogenate <=> L-Phenylalanine. L-Arogenate <=> L-Phenylalanine + H2O + CO2 (R00691, EC 4.2.1.51). Catalysed by prephenate dehydratase: pheA.
- gamma-L-Glutamyl-L-cysteine <=> Glutathione. ATP + gamma-L-Glutamyl-L-cysteine + Glycine <=> ADP + Orthophosphate + Glutathione (R00497, EC 6.3.2.3). Catalysed by glutamate---cysteine ligase / glutathione synthase: gshAB.
- Starch <=> D-Glucose 1-phosphate. Starch + Orthophosphate <=> Amylose + D-Glucose 1-phosphate (R02111, EC 2.4.1.1). Catalysed by glycogen phosphorylase: glgP (J5M87_05885), glgP (J5M87_08000); 4-alpha-glucanotransferase: malQ (J5M87_08005), malQ (J5M87_09510); pullulanase: pulA (J5M87_09540).
- 2-Oxoadipate <=> Glutaryl-CoA. 2-Oxoadipate + CoA + NAD+ <=> Glutaryl-CoA + CO2 + NADH + H+ (R01933, EC 1.2.1.-). Catalysed by dihydrolipoyl dehydrogenase: lpdA.
- Malonyl-[acyl-carrier protein] + Hexadecanoyl-[acp] <=> 3-Oxostearoyl-[acp]. Hexadecanoyl-[acp] + Malonyl-[acyl-carrier protein] <=> 3-Oxostearoyl-[acp] + Acyl-carrier protein + CO2 (R07762, EC 2.3.1.179). Catalysed by 3-oxoacyl-[acyl-carrier-protein] synthase II: fabF.
- 3-Oxostearoyl-[acp] <=> (3R)-3-Hydroxyoctadecanoyl-[acyl-carrier protein]. 3-Oxostearoyl-[acp] + NADPH + H+ <=> (3R)-3-Hydroxyoctadecanoyl-[acyl-carrier protein] + NADP+ (R07763, EC 1.1.1.100). Catalysed by 3-oxoacyl-[acyl-carrier protein] reductase: fabG.
- (3R)-3-Hydroxyoctadecanoyl-[acyl-carrier protein] <=> (2E)-Octadecenoyl-[acp]. (3R)-3-Hydroxyoctadecanoyl-[acyl-carrier protein] <=> (2E)-Octadecenoyl-[acp] + H2O (R07764, EC 2.3.1.-, 4.2.1.-). Catalysed by 3-hydroxyacyl-[acyl-carrier-protein] dehydratase: fabZ.
- (2E)-Octadecenoyl-[acp] <=> Octadecanoyl-[acyl-carrier protein]. (2E)-Octadecenoyl-[acp] + NADH + H+ <=> Octadecanoyl-[acyl-carrier protein] + NAD+ (R07765, EC 1.3.1.9). Catalysed by enoyl-[acyl-carrier protein] reductase II: fabK.
- Retinol <=> Retinal. Retinol + NAD+ <=> Retinal + NADH + H+ (R02124, EC 1.1.1.1). Catalysed by alcohol dehydrogenase, propanol-preferring: adhP (J5M87_02570).
- Propanoyl-CoA <=> Propanoyl phosphate. Propanoyl-CoA + Orthophosphate <=> Propanoyl phosphate + CoA (R00921, EC 2.3.1.8). Catalysed by phosphate acetyltransferase: pta.
- L-Glutamate <=> L-Glutamine. L-Glutamine + H2O <=> L-Glutamate + Ammonia (R00256, EC 6.3.5.5). Catalysed by carbamoyl-phosphate synthase large subunit: carB; carbamoyl-phosphate synthase small subunit: carA.
- L-Glutamate <=> D-Glutamate (R00260, EC 5.1.1.3). Catalysed by glutamate racemase: racE (J5M87_07290).
- Pyridoxine <=> Pyridoxine phosphate. ATP + Pyridoxine <=> ADP + Pyridoxine phosphate (R01909, EC 2.7.1.35). Catalysed by pyridoxine kinase: J5M87_01330.
- Pyruvate <=> Acetyl-CoA. Pyruvate + CoA + NAD+ <=> Acetyl-CoA + CO2 + NADH + H+ (R00209, EC 1.2.1.104). Catalysed by pyruvate dehydrogenase E1 component subunit alpha: J5M87_08380; pyruvate dehydrogenase E1 component subunit beta: J5M87_08375; dihydrolipoyl dehydrogenase: lpdA; pyruvate dehydrogenase E2 component (dihydrolipoyllysine-residue acetyltransferase): J5M87_08370.
- Pyruvate <=> Acetyl-CoA. Acetyl-CoA + Formate <=> CoA + Pyruvate (R00212, EC 2.3.1.54). Catalysed by formate C-acetyltransferase: pflB (J5M87_08860).
- Pyruvate <=> L-Cysteine. L-Cysteine + H2O <=> Hydrogen sulfide + Pyruvate + Ammonia (R00782, EC 4.4.1.13). Catalysed by cysteine-S-conjugate beta-lyase: J5M87_05610, J5M87_07090.
- L-Cystine <=> Thiocysteine. L-Cystine + H2O <=> Pyruvate + Ammonia + Thiocysteine (R02408, EC 4.4.1.13). Catalysed by cysteine-S-conjugate beta-lyase: J5M87_05610, J5M87_07090.
- D-Alanine <=> O-D-Alanyl-poly(ribitol phosphate). ATP + D-Alanine + Poly(ribitol phosphate) <=> AMP + Diphosphate + O-D-Alanyl-poly(ribitol phosphate) (R02718, EC 6.1.1.13). Catalysed by D-alanine--poly(phosphoribitol) ligase subunit 1: dltA (J5M87_01065); D-alanine--poly(phosphoribitol) ligase subunit 2: dltC (J5M87_01075).
- Phosphoenolpyruvate <=> Pyruvate. Nucleoside triphosphate + Pyruvate <=> NDP + Phosphoenolpyruvate (R02320, EC 2.7.1.40). Catalysed by pyruvate kinase: pyk.
- 2-Oxoglutarate <=> Succinyl-CoA. 2-Oxoglutarate + CoA + NAD+ <=> Succinyl-CoA + CO2 + NADH + H+ (R08549, EC 1.2.1.105). Catalysed by dihydrolipoyl dehydrogenase: lpdA.
- 2-Hydroxy-6-oxoocta-2,4,7-trienoate <=> 3-Vinylcatechol. 3-Vinylcatechol + Oxygen <=> 2-Hydroxy-6-oxoocta-2,4,7-trienoate (R05404, EC 1.13.11.2). Catalysed by catechol 2,3-dioxygenase: J5M87_02505.
- Mandelonitrile <=> Prunasin. Prunasin + H2O <=> Mandelonitrile + D-Glucose (R02558, EC 3.2.1.21). Catalysed by beta-glucosidase: J5M87_09570.
- Prunasin <=> Amygdalin. Prunasin + D-Glucose <=> Amygdalin + H2O (R02985, EC 3.2.1.21). Catalysed by beta-glucosidase: J5M87_09570.
- Quercetin <=> Isoquercitrin. Isoquercitrin + H2O <=> Quercetin + beta-D-Glucose (R13065, EC 3.2.1.21). Catalysed by beta-glucosidase: J5M87_09570.
- GTP <=> Guanosine 3'-diphosphate 5'-triphosphate. ATP + GTP <=> AMP + Guanosine 3'-diphosphate 5'-triphosphate (R00429, EC 2.7.6.5). Catalysed by GTP diphosphokinase / guanosine-3',5'-bis(diphosphate) 3'-diphosphatase: J5M87_09330.
- Guanosine 3',5'-bis(diphosphate) <=> GDP. Guanosine 3',5'-bis(diphosphate) + H2O <=> GDP + Diphosphate (R00336, EC 3.1.7.2). Catalysed by GTP diphosphokinase / guanosine-3',5'-bis(diphosphate) 3'-diphosphatase: J5M87_09330.
- GDP <=> GTP. GTP + Pyruvate <=> GDP + Phosphoenolpyruvate (R00430, EC 2.7.1.40). Catalysed by pyruvate kinase: pyk.
- Guanine <=> GMP. GMP + Diphosphate <=> Guanine + 5-Phospho-alpha-D-ribose 1-diphosphate (R01229, EC 2.4.2.8). Catalysed by hypoxanthine phosphoribosyltransferase: hpt (J5M87_00065).
- Xanthine <=> Xanthosine 5'-phosphate. Xanthosine 5'-phosphate + Diphosphate <=> Xanthine + 5-Phospho-alpha-D-ribose 1-diphosphate (R02142, EC 2.4.2.8). Catalysed by hypoxanthine phosphoribosyltransferase: hpt.
- Xanthosine <=> Xanthine. Xanthosine + Orthophosphate <=> Xanthine + alpha-D-Ribose 1-phosphate (R02297, EC 2.4.2.1). Catalysed by purine-nucleoside phosphorylase: deoD.
- Deoxyguanosine <=> Guanine. Deoxyguanosine + Orthophosphate <=> Guanine + 2-Deoxy-D-ribose 1-phosphate (R01969, EC 2.4.2.1). Catalysed by purine-nucleoside phosphorylase: deoD.
- GTP <=> dGTP. GTP + Formate <=> dGTP + CO2 + H2O (R11633, EC 1.1.98.6). Catalysed by ribonucleoside-triphosphate reductase (formate): nrdD (J5M87_09390).
- Tetrahydrofolate <=> Folinic acid. Folinic acid + L-Glutamate <=> Tetrahydrofolate + N-Formyl-L-glutamate (R03189, EC 2.1.2.5). Catalysed by glutamate formiminotransferase / 5-formyltetrahydrofolate cyclo-ligase: ftcD.

Name of this pathway: Metabolic pathways - Streptococcus zhangguiae
KEGG pathway szg01100
